# Arginine biosynthesis - Mycobacterium intracellulare subsp. intracellulare
KEGG pathway mid00220
Organism: Mycobacterium intracellulare subsp. intracellulare (Prokaryotes > Bacteria > Actinomycetota > Mycobacterium)
Derived from the reference map by orthology, which does not show that the pathway is active here.
Class: Metabolism > Amino acid metabolism

Ornithine biosynthesis, glutamate => ornithine (module M00028, complete in this genome)
1) L-Glutamate => N-Acetyl-L-glutamate. Acetyl-CoA + L-Glutamate <=> CoA + N-Acetyl-L-glutamate (R00259, EC 2.3.1.1). Catalysed by amino-acid N-acetyltransferase: MIP_05217; glutamate N-acetyltransferase / amino-acid N-acetyltransferase: MIP_04348; N-acetylglutamate synthase: MIP_07009.
2) N-Acetyl-L-glutamate => N-Acetyl-L-glutamate 5-phosphate. ATP + N-Acetyl-L-glutamate <=> ADP + N-Acetyl-L-glutamate 5-phosphate (R02649, EC 2.7.2.8). Catalysed by acetylglutamate kinase: MIP_04347.
3) N-Acetyl-L-glutamate 5-phosphate => N-Acetyl-L-glutamate 5-semialdehyde. N-Acetyl-L-glutamate 5-semialdehyde + Orthophosphate + NADP+ <=> N-Acetyl-L-glutamate 5-phosphate + NADPH + H+ (R03443, EC 1.2.1.38). Catalysed by N-acetyl-gamma-glutamyl-phosphate reductase: MIP_04349.
4) N-Acetyl-L-glutamate 5-semialdehyde => N-Acetylornithine. N-Acetylornithine + 2-Oxoglutarate <=> N-Acetyl-L-glutamate 5-semialdehyde + L-Glutamate (R02283, EC 2.6.1.11). Catalysed by acetylornithine/N-succinyldiaminopimelate aminotransferase: MIP_04345.
5) N-Acetylornithine <=> L-Ornithine. N-Acetylornithine + L-Glutamate <=> L-Ornithine + N-Acetyl-L-glutamate (R02282, EC 2.3.1.35). Catalysed by glutamate N-acetyltransferase / amino-acid N-acetyltransferase: MIP_04348.

Arginine biosynthesis, ornithine => arginine (module M00844, complete in this genome)
1) Carbamoyl phosphate + L-Ornithine => L-Citrulline. Carbamoyl phosphate + L-Ornithine <=> Orthophosphate + L-Citrulline (R01398, EC 2.1.3.3). Catalysed by ornithine carbamoyltransferase: MIP_04344.
2) L-Citrulline + L-Aspartate => N-(L-Arginino)succinate. ATP + L-Citrulline + L-Aspartate <=> AMP + Diphosphate + N-(L-Arginino)succinate (R01954, EC 6.3.4.5). Catalysed by argininosuccinate synthase: MIP_04342.
3) N-(L-Arginino)succinate => L-Arginine + Fumarate. N-(L-Arginino)succinate <=> Fumarate + L-Arginine (R01086, EC 4.3.2.1). Catalysed by argininosuccinate lyase: MIP_04341.

Ornithine-ammonia cycle (module M00978, partly present)
1) Ammonia => L-Glutamine. ATP + L-Glutamate + Ammonia <=> ADP + Orthophosphate + L-Glutamine (R00253, EC 6.3.1.2). Catalysed by glutamine synthetase: MIP_04020, MIP_03125, MIP_03139, MIP_05364.
2) L-Glutamine => Carbamoyl phosphate. 2 ATP + L-Glutamine + HCO3- + H2O <=> 2 ADP + Orthophosphate + L-Glutamate + Carbamoyl phosphate (R00575, EC 6.3.5.5). Catalysed by carbamoyl-phosphate synthase large subunit: MIP_04855; carbamoyl-phosphate synthase small subunit: MIP_04856.
3) Carbamoyl phosphate => L-Citrulline. Reaction R01398 (MIP_04344), as in step 1 of module M00844.
4) L-Citrulline => N-(L-Arginino)succinate. Reaction R01954 (MIP_04342), as in step 2 of module M00844.
5) N-(L-Arginino)succinate => L-Arginine. Reaction R01086 (MIP_04341), as in step 3 of module M00844.
6) L-Arginine => CO2 + Ammonia. Reaction R13308. No gene is listed for this step.

Further reactions
L-Glutamate <=> Ammonia. L-Glutamate + NAD+ + H2O <=> 2-Oxoglutarate + Ammonia + NADH + H+ (R00243, EC 1.4.1.2). Catalysed by glutamate dehydrogenase: MIP_02479.
L-Arginine <=> L-Citrulline. L-Arginine + H2O <=> L-Citrulline + Ammonia (R00552, EC 3.5.3.6). Catalysed by arginine deiminase: MIP_01636.
L-Glutamine => Ammonia. L-Glutamine + H2O <=> L-Glutamate + Ammonia (R00256, EC 3.5.1.2, 6.3.5.5). Catalysed by carbamoyl-phosphate synthase large subunit: MIP_04855; carbamoyl-phosphate synthase small subunit: MIP_04856; phosphoribosylformylglycinamidine synthase subunit PurQ / glutaminase: MIP_01124.
2-Oxoglutarate => L-Glutamate. L-Alanine + 2-Oxoglutarate <=> Pyruvate + L-Glutamate (R00258, EC 2.6.1.2). Catalysed by alanine-synthesizing transaminase: MIP_07145.

Modules complete in this genome
Ornithine biosynthesis, glutamate => ornithine (M00028)
Arginine biosynthesis, ornithine => arginine (M00844)
